Lyngbya_aestuarii_BL_J01_net_KBase_model (jackmeersman/ComputationalBiologyResearch): Methane metabolism
Organism: Lyngbya aestuarii
4 reactions and 6 genes.
The model file names no subsystems; reactions are grouped by the subsystem or pathway that their identifiers have in BiGG, VMH, KEGG or MetaCyc, so a group may be only a fragment of its pathway.

1. S-(hydroxymethyl)glutathione dehydrogenase, EC 1.-.-.-, 1.1.1.284
   NAD + S-(Hydroxymethyl)glutathione <-> NADH + H+ + S-Formylglutathione  (cytosol_0)
   Genes: kb|g.210635.CDS.3748

2. ATP:D-fructose-6-phosphate 1-phosphotransferase, EC 2.7.1.11
   ATP + D-fructose-6-phosphate <-> ADP + H+ + D-fructose-1,6-bisphosphate  (cytosol_0)
   Genes: kb|g.210635.CDS.3716

3. D-Fructose-1,6-bisphosphate 1-phosphohydrolase, EC 3.1.3.11
   H2O + D-fructose-1,6-bisphosphate -> Phosphate + D-fructose-6-phosphate  (cytosol_0)
   Genes: ((kb|g.210635.CDS.1564)) or ((kb|g.210635.CDS.3818))

4. D fructose 1 6 bisphosphate D glyceraldehyde 3 phosphate lyase glycerone phosphate forming, EC 4.1.2.13
   D-fructose-1,6-bisphosphate <-> Glycerone-phosphate + Glyceraldehyde3-phosphate  (cytosol_0)
   Genes: ((kb|g.210635.CDS.2217)) or ((kb|g.210635.CDS.1127))

Genes: kb|g.210635.CDS.3716, kb|g.210635.CDS.3748, kb|g.210635.CDS.1564, kb|g.210635.CDS.3818, kb|g.210635.CDS.2217, kb|g.210635.CDS.1127